LPL_RA4 (Devlin-Moyer/macaw): Drug metabolism - other enzymes
Organism: Lactiplantibacillus plantarum WCFS1
7 reactions and 6 genes.

1. ATP:5-fluorouridine 5'-phosphotransferase, EC 2.7.1.48
   ATP + 5-Fluorouridine → ADP + 5-Fluorouridine monophosphate  (system)
   Genes: lp_1562

2. ATP:5-fluorodeoxyuridine 5'-phosphotransferase, EC 2.7.1.21
   ATP + 5-Fluorodeoxyuridine → ADP + 5-Fluorodeoxyuridine monophosphate  (system)
   Genes: lp_2379

3. 6-thioinosine 5'-monophosphate:diphosphate phospho-D-ribosyltransferase, EC 2.4.2.8
   5-Phospho-alpha-D-ribose 1-diphosphate + 6-Mercaptopurine → Diphosphate + 6-Thioinosine-5'-monophosphate  (system)
   Genes: lp_0546

4. 6-thioinosine 5'-monophosphate:NAD+ oxidoreductase, EC 1.1.1.205
   H2O + NAD+ + 6-Thioinosine-5'-monophosphate → NADH + H+ + 6-Thioxanthine 5'-monophosphate  (system)
   Genes: lp_3194 or lp_3271

5. 6-thioxanthine 5'-monophosphate:L-glutamine amido-ligase (AMP-forming), EC 6.3.5.2
   H2O + ATP + L-Glutamine + 6-Thioxanthine 5'-monophosphate → Diphosphate + AMP + L-Glutamate + 6-Thioguanosine monophosphate  (system)
   Genes: lp_0914

6. 6-methylthiopurine 5'-monophosphate ribonucleotide:diphosphate phospho-D-ribosyltransferase, EC 2.4.2.8
   5-Phospho-alpha-D-ribose 1-diphosphate + 6-Methylmercaptopurine → Diphosphate + 6-Methylthiopurine 5'-monophosphate ribonucleotide  (system)
   Genes: lp_0546

7. 6-thioguanosine monophosphate:diphosphate phospho-D-ribosyltransferase, EC 2.4.2.8
   5-Phospho-alpha-D-ribose 1-diphosphate + Thioguanine → Diphosphate + 6-Thioguanosine monophosphate  (system)
   Genes: lp_0546